1134454.3 (emmamglass/ProbioticsAndWomensHealth), a genome-scale metabolic model of Cutibacterium acnes HL096PA1: subsystems with one or two reactions
The model file names no subsystems; reactions are grouped by the subsystem or pathway that their identifiers have in BiGG, VMH, KEGG or MetaCyc, so a group may be only a fragment of its pathway.
The model names genes by KEGG entries, such as apv:Apar_0129. These are probably homologs, not this organism's own genes.

Biosynthesis of ansamycins
- ribose-5-phosphate + Aminofructose 6-phosphate <-> Iminoerythrose 4-phosphate + Sedoheptulose7-phosphate in the cytosol. 1-deoxy-1-imino-D-erythrose 4-phosphate synthase (EC 2.2.1.1), encoded by apv:Apar_0129 or pac:PPA2318.

Carbon fixation in photosynthetic organisms
- D-fructose-6-phosphate + Glyceraldehyde3-phosphate <-> D-Erythrose4-phosphate + D-Xylulose5-phosphate in the cytosol. Transketolase, Putative (EC 2.2.1.1), encoded by apv:Apar_0129 or pac:PPA2318.
- Glycerone-phosphate + D-Erythrose4-phosphate <-> Sedoheptulose 1,7-bisphosphate in the cytosol. Sedoheptulose 1,7-Bisphosphate D-Glyceraldehyde-3-Phosphate-Lyase (EC 4.1.2.-, 4.1.2.13), encoded by pak:HMPREF0675_5089 or pac:PPA2011.

pyruvate fermentation to acetate and lactate I
- NAD + CoA + Pyruvate <-> NADH + Acetyl-CoA + CO2 in the cytosol. Pyruvate Dehydrogenase (EC 1.2.1.-, 1.2.1.M10, 1.2.4.1), encoded by pak:HMPREF0675_5144 or pak:HMPREF0675_5143 or pak:HMPREF0675_4049 or pak:HMPREF0675_4290 or pak:HMPREF0675_5145 or dru:Desru_3401 or mac:MA_1652.

N-Glycan biosynthesis
- GDP-mannose + Dolichyl phosphate + H+ <-> Dolichyl phosphate D-mannose + GDP in the cytosol. GDPmannose:dolichyl-phosphate O-beta-D-mannosyltransferase (EC 2.4.1.83), encoded by sat:SYN_02391 or dew:DGWBC_0974 or pac:PPA1222.

Penicillin and cephalosporin biosynthesis
- Cephalosporin C + H2O <-> Deacetylcephalosporin C + Acetate + H+ in the cytosol. Cephalosporin-C acetylhdrolase (EC 3.1.1.41), encoded by pak:HMPREF0675_3301.
- Penam + H2O <-> 6-Aminopenicillanate + Carboxylic acid in the cytosol. Penicillin amidohydrolase (EC 3.5.1.11), encoded by psuu:Psuf_084930.

Glycosphingolipid biosynthesis - ganglio series
- GM2 + H2O <-> N-Acetyl-beta-D-galactosamine + GM3 in the cytosol. N-Acetyl-D-galactosaminyl-(N-acetylneuraminyl)-D-galactosyl-D- glucosylceramide N-acetylhexosaminohydrolase (EC 3.2.1.52), encoded by kra:Krad_3733 or pach:PAGK_0062 or gdj:Gdia_1396 or psei:GCE65_03260.

beta-alanine biosynthesis II
- ATP + CoA + Propionate -> Propionyl-CoA + PPi + AMP + H+ in the cytosol. Propionate--Coa Ligase (EC 6.2.1.1, 6.2.1.17), encoded by acij:JS278_01937 or msv:Mesil_1587 or pra:PALO_06515 or paw:PAZ_c09470.

Sulfur metabolism
- Methyl sulfide + mql7 + H2O <-> DMSO + Menaquinol in the cytosol. dimethyl sulfide:menaquinone oxidoreductase (EC 1.8.5.3), encoded by pak:HMPREF0675_3562 or pac:PPA0516 or pak:HMPREF0675_3564.
- Decylubiquinone + 2 H2S2O3 <-> Decylubiquinol + Tetrathionate in the cytosol. thiosulfate:6-decylubiquinone oxidoreductase (EC 1.8.5.2), encoded by laj:A0128_00405.

lactose degradation II
- 3-Ketolactose + H2O <-> 3-Keto-beta-D-galactose + beta-D-Glucose in the cytosol. 3-Ketolactose Hydrolase (EC 3.2.1.23), encoded by pak:HMPREF0675_4752 or ttm:Tthe_1930 or alus:STSP2_02529.

Synthesis and degradation of ketone bodies
- (R)-3-Hydroxybutanoate + NAD <-> Acetoacetate + NADH + H+ in the cytosol. 3-Hydroxybutanoate:Nad+ Oxidoreductase, Glyoxysome (EC 1.1.1.30), encoded by smt:Smal_1682.

Caprolactam degradation
- 2-Oxepanone + H2O -> 6-Hydroxyhexanoate + H+ in the cytosol. epsilon-Caprolactone lactonohydrolase (EC 3.1.1.-, 3.1.1.17), encoded by salu:DC74_221.

Taurine and hypotaurine metabolism
- Phosphate + Acetyl-CoA <-> Acetylphosphate + CoA in the cytosol. Acetyl-Coa:Phosphate Acetyltransferase (EC 2.3.1.8), encoded by alb:AEB_P3089.
- Taurine + (5-L-Glutamyl)-peptide <-> 5-Glutamyl-taurine + Peptide in the cytosol. (5-L-Glutamyl)-Peptide:Taurine 5-Glutamyltransferase (EC 2.3.2.2), encoded by hpaz:K756_11830.

Naphthalene degradation
- (2-Naphthyl)methanol + NAD <-> 2-Naphthaldehyde + NADH + H+ in the cytosol. Alcohol:Nad+ Oxidoreductase (EC 1.1.1.1), encoded by msg:MSMEI_6651 or kra:Krad_2224 or wei:EQG49_11970 or reh:H16_B1699 or bul:BW21_1944 or pac:PPA0539.
- 1-Naphthalenemethanol + NAD <-> 1-Naphthaldehyde + NADH + H+ in the cytosol. 1-Hydroxymethylnaphthalene:Nad+ Oxidoreductase (EC 1.1.1.1), encoded by msg:MSMEI_6651 or kra:Krad_2224 or wei:EQG49_11970 or reh:H16_B1699 or bul:BW21_1944 or pac:PPA0539.

Retinol metabolism
- Retinol + NAD <-> Retinal + NADH + H+ in the cytosol. Retinol Dehydrogenase (EC 1.1.1.1, 1.1.1.105), encoded by msg:MSMEI_6651 or kra:Krad_2224 or wei:EQG49_11970 or reh:H16_B1699 or pac:PPA0539.

molybdenum cofactor biosynthesis
- Molybdopterin + ATP <-> 5'-O-{[({[(5aR,8R,9aR)-2-amino-4-oxo-6-sulfanyl-7-sulfido-3,5,5a,8,9a,10-hexahydro-4H-pyrano[3,2-g]pteridin-8-yl]methoxy}phosphinato)oxy]phosphinato}adenosine + PPi in the cytosol. ATP:molybdopterin adenylyltransferase (EC 2.7.7.75), encoded by acm:AciX9_3605.
- Molybdate + 5'-O-{[({[(5aR,8R,9aR)-2-amino-4-oxo-6-sulfanyl-7-sulfido-3,5,5a,8,9a,10-hexahydro-4H-pyrano[3,2-g]pteridin-8-yl]methoxy}phosphinato)oxy]phosphinato}adenosine + H+ <-> Mo-molybdopterin + H2O + AMP in the cytosol. Adenylyl-Molybdopterin:Molybdate Molybdate Transferase (Amp-Forming) (EC 2.10.1.1), encoded by iva:Isova_2221 or tes:BW730_11485 or lxl:KDY119_02433 or pak:HMPREF0675_3546 or pak:HMPREF0675_3540 or aai:AARI_04680 or git:C6V83_08510.

glycerol degradation V
- Phosphoenolpyruvate + Glycerone -> Pyruvate + Glycerone-phosphate in the cytosol. Phosphoenolpyruvate:glycerone phosphotransferase (EC 2.7.1.121), encoded by pak:HMPREF0675_5008 or cut:CUTER_04700 or oan:Oant_4071 or pak:HMPREF0675_5009 or agg:C1N71_06580 or tpro:Ga0080559_TMP3676 or parr:EOJ32_14045 or lne:FZC33_06400 or paz:TIA2EST2_09480.

Butanoate metabolism
- NADPH + H+ + 4-Oxobutanoate <-> NADP + 4-Hydroxybutanoate in the cytosol. 4-hydroxybutanoate:NADP+ oxidoreductase (EC 1.1.1.-, 1.1.1.co, 1.2.1.16), encoded by arca:HC352_00210 or pacd:EGX94_12460.
- 4-Hydroxybutanoate + Acetyl-CoA <-> 4-Hydroxybutyryl-CoA + Acetate in the cytosol. RXN-8889 (EC 2.8.3.-), encoded by mtp:Mthe_0086.

Styrene degradation
- Acrylamide + H2O -> Acrylate + NH3 in the cytosol. Acrylamidase (EC 3.5.1.4), encoded by vei:Veis_0353 or pac:PPA2054 or pak:HMPREF0675_5120 or lagg:B0E33_10030 or bsed:DN745_04490.

superpathway of cytosolic glycolysis (plants), pyruvate dehydrogenase and TCA cycle
- NAD + CoA + 2-Oxoglutarate <-> NADH + CO2 + Succinyl-CoA in the cytosol. 2-Oxoglutarate dehydrogenase complex (EC 1.2.1.M9, 1.2.4.2, 1.8.1.4), encoded by pak:HMPREF0675_4290 or dru:Desru_3401 or pac:PPA1261 or mac:MA_1652 or pak:HMPREF0675_3762.

Xylene degradation
- Propanal + NAD + CoA <-> NADH + H+ + Propionyl-CoA in the cytosol. Propanal:Nad+ Oxidoreductase (Coa-Acylating) (EC 1.2.1.-, 1.2.1.87), encoded by pach:PAGK_1670.

D-Alanine metabolism
- L-Alanine <-> D-Alanine in the cytosol. ALAR (EC 5.1.1.1), encoded by pac:PPA2285 or thp:BG95_05855 or rrs:RoseRS_2559.
- 2 D-Alanine + ATP -> ADP + Phosphate + H+ + Ala-Ala in the cytosol. ALAALAr (EC 6.3.2.4), encoded by pach:PAGK_2246 or pak:HMPREF0675_4405.

Chlorocyclohexane and chlorobenzene degradation
- Chloroacetic acid + H2O <-> Cl- + H+ + Glycolate in the cytosol. Chloroacetic acid halidohydrolase (EC 3.8.1.2, 3.8.1.3), encoded by ari:UM93_11285.

Aminoacyl-tRNA biosynthesis
- Glu-tRNA(Gln) + H2O + ATP + L-Glutamine <-> Gln-tRNA(Gln) + ADP + Phosphate + L-Glutamate + H+ in the cytosol. Glu-Trna(Gln):L-Glutamine Amido-Ligase(Adp-Forming) (EC 6.3.5.7), encoded by pak:HMPREF0675_4184 or pak:HMPREF0675_4185 or pac:PPA1124 or era:ERE_19120.
- Asn-tRNA(Asn) + ADP + Phosphate + L-Glutamate + 2 H+ <-> Asp-tRNA(Asn) + H2O + ATP + L-Glutamine in the cytosol. Asp-tRNA(Asn):L-glutamine amido-ligase (ADP-forming) (EC 6.3.5.6), encoded by pak:HMPREF0675_4184 or pak:HMPREF0675_4185 or pac:PPA1124 or era:ERE_19120.

ribose phosphorylation
- Ribose <-> beta-D-Ribofuranose in the cytosol. D-Ribose Pyranase (EC 5.-.-.-, 5.4.99.-, 5.4.99.62), encoded by pak:HMPREF0675_3017.

Phenylpropanoid biosynthesis
- beta-D-Glucosyl-2-coumarinate + H2O <-> 2-Coumarinate + beta-D-Glucose in the cytosol. Beta-D-Glucosyl-2-Coumarinate Glucohydrolase (EC 3.2.1.21), encoded by now:GBF35_11770 or noa:BKM31_32915 or lxy:O159_27230.
- 5-Hydroxyferuloyl-CoA + S-Adenosyl-L-methionine <-> Sinapoyl-CoA + S-Adenosyl-homocysteine + H+ in the cytosol. S-Adenosyl-L-Methionine:Caffeoyl-Coa 3-O-Methyltransferase (EC 2.1.1.104), encoded by hyg:AUC43_09705.

Biosynthesis of type II polyketide products
- Plicamycin -> 4'-keto-mithramycin + 2 H+ in the cytosol. R09354, encoded by ag:CAK50787.

base-degraded thiamine salvage
- NH3 + Toxopyrimidine -> (4-amino-2-methylpyrimidin-5-yl)methanaminium + H2O + H+ in the cytosol. 4-amino-5-aminomethyl-2-methylpyrimidine aminohydrolase (EC 3.5.99.2), encoded by pac:PPA1507.

enterobacterial common antigen biosynthesis
- UDP-N-acetylglucosamine + Undecaprenylphosphate <-> Undecaprenyl diphospho N-acetyl-glucosamine + UMP in the cytosol. Udp-N-Acetyl-D-Glucosamine:Undecaprenyl-Phosphate N-Acetyl-D-Glucosamine Phosphotransferase (EC 2.7.8.33), encoded by pac:PPA1248.

unsaturated, even numbered fatty acid beta-oxidation
- 3-Hydroxybutanoyl-CoA <-> H2O + Crotonyl-CoA in the cytosol. Atech2 (EC 4.2.1.119, 4.2.1.17, 4.2.1.55), encoded by dex:HWD60_13890 or pak:HMPREF0675_4955.

Benzoate degradation
- 4-Carboxymuconolactone -> 3-Carboxy-cis,cis-muconate + H+ in the cytosol. 2-Carboxy-2,5-dihydro-5-oxofuran-2-acetate lyase (decyclizing) (EC 5.5.1.2), encoded by pra:PALO_02685.
- 3-oxoadipate-enol-lactone + H2O <-> 3-Oxoadipate + H+ in the cytosol. 4-Carboxymethylbut-3-en-4-olide enol-lactonohydrolase (EC 3.1.1.24), encoded by palk:PSAKL28_38830 or strt:A8713_02735.

Lipoic acid metabolism
- Apoprotein + Octanoyl-ACP <-> Protein N6-(octanoyl)lysine + H+ + ACP in the cytosol. octanoyl-[acp]:protein N6-octanoyltransferase (EC 2.3.1.181), encoded by pak:HMPREF0675_3761.

Steroid degradation
- 3-HSA + FMNH2 + O2 -> 3,4-Dihydroxy-9,10-secoandrosta-1,3,5(10)-triene-9,17-dione + H2O + FMN in the cytosol. 3-Hydroxy-9,10-Secoandrosta-1,3,5(10)-Triene-9,17-Dione,Fmnh2:Oxygen Oxidoreductase (EC 1.14.14.12), encoded by gpo:GPOL_c08980.

Phosphonate and phosphinate metabolism
- Demethylphosphinothricin + Acetyl-CoA <-> N-Adpt + CoA + H+ in the cytosol. acetyl-CoA:demethylphosphinothricin N-acetyltransferase (EC 2.3.1.-, 2.3.1.183), encoded by svc:STVA_27230.

Carbon fixation pathways in prokaryotes
- (E)-3-carboxybut-2-enoyl-CoA + H2O <-> L-Citramalyl-CoA in the cytosol. (3S)-citramalyl-CoA hydro-lyase (mesaconyl-C4-CoA-forming) (EC 4.2.1.153), encoded by pac:PPA2185.
- NADP + Propionyl-CoA <-> NADPH + H+ + Acrylyl-CoA in the cytosol. Propanoyl-Coa:Nadp+ 2-Oxidoreductase, Nucleus (EC 1.3.1.-, 1.3.1.84), encoded by pses:PSCI_5565.

Flavone and flavonol biosynthesis
- Luteolin 7-O-[beta-D-glucuronosyl-(1->2)-beta-D-glucuronide]-4'-O-beta-D- glucuronide + H2O <-> Luteolin 7-O-beta-D-diglucuronide + beta-D-Glucuronic acid in the cytosol. beta-D-glucuronoside glucuronosohydrolase (EC 3.2.1.31), encoded by pac:PPA2333.

superpathway of seleno-compound metabolism
- O-Acetyl-L-serine + Selenide <-> Selenocysteine + Acetate in the cytosol. O3-Acetyl-L-serine acetate-lyase (adding hydrogen sulfide) (EC 2.5.1.47), encoded by pac:PPA0963 or pfla:Pflav_073950.

Geraniol degradation
- (2E)-5-Methylhexa-2,4-dienoyl-CoA + H2O <-> 3-Hydroxy-5-methylhex-4-enoyl-CoA in the cytosol. 3-hydroxy-5-methylhex-4-enoyl-CoA hydro-lyase (EC 4.2.1.-, 4.2.1.17), encoded by pak:HMPREF0675_4955.

Carotenoid biosynthesis
- FADH2 + (4E,6E,8E,10E,12E,14E,16E,18E,20E)-2,6,10,15,19,23-hexamethyltetracosa-2,4,6,8,10,12,14,16,18,20,22-undecaene -> 4,4'-Diaponeurosporene + FAD in the cytosol. 4,4'-Diapophytoene:Fad Oxidoreductase (EC 1.3.8.2), encoded by mgg:MPLG2_2121.
- Dehydrosqualene -> 4,4'-Diaponeurosporene + 6 H+ in the cytosol. 4,4'-Diapophytoene:Fad Oxidoreductase (EC 1.3.8.2), encoded by mgg:MPLG2_2121.

iron reduction and absorption
- 2 Fe2+ [extracellular] <-> 2 Fe2+ [cytosol]. RXN-9458.ce, no gene assigned.

capsaicin biosynthesis
- Isobutyryl-CoA + 3 H2O + H+ + 2 Malonyl-acyl-carrierprotein- <-> (E)-8-methyl-6-nonenoate + 4 O2 + CoA + 2 ACP in the cytosol. RXN-8926, no gene assigned.
- 9 NADPH + 8 H+ + Isobutyryl-CoA + 2 Malonyl-acyl-carrierprotein- <-> 5 H2O + 9 NADP + CoA + 2 ACP + (E)-8-methyl-6-nonenoate in the cytosol. rxn41088_c, no gene assigned.

L-lysine biosynthesis I
- Pyruvate + L-Aspartate4-semialdehyde -> 2 H2O + H+ + Dihydrodipicolinate in the cytosol. Dihydrodipicolinic Acid Synthase (EC 4.2.1.52), no gene assigned.

L-methionine biosynthesis IV (archaea)
- 3 H+ + H2S + L-Aspartate4-semialdehyde + 2 Reduced-ferredoxins <-> H2O + Homocysteine + 2 Oxidized-ferredoxins in the cytosol. rxn41427_c (EC 2.8.1.m), no gene assigned.

nitrite-dependent anaerobic methane oxidation
- 2 NO <-> O2 + N2 in the cytosol. R09996, no gene assigned.